AGORA2 Micrococcus luteus NCTC 2665: Reactions with no subsystem
Organism: Micrococcus luteus NCTC 2665
1 reaction.

- 0.0030965 10-Formyltetrahydrofolate + 0.0030965 2-Demethylmenaquinone 8 + 0.0030965 5-Methyltetrahydrofolate + 0.0030965 acyl carrier protein + 0.025011 Peptidoglycan polymer (n subunits) + 0.0030965 Adenosylcobalamin + 0.42793 L-alanine + 0.0030965 S-Adenosyl-L-methionine + 0.2467 L-arginine + 0.20083 L-asparagine + 0.20083 L-aspartate + 40.1102 ATP + 0.0030965 calcium(2+) + 0.0030965 Chloride + 0.010648 cardiolipin (tetraoctadecanoyl, n-C18:0) + 0.010648 cardiolipin (14-methyl-hexadecanoyl, anteiso-C17) + 0.010648 cardiolipin (15-methyl-hexadecanoyl, iso-C17) + 0.0030965 CoA + 0.0030965 Co2+ + 0.084104 CTP + 0.0030965 Cu2+ + 0.076146 L-cysteine + 0.0086506 dATP + 0.023383 dCTP + 0.023383 dGTP + DNA replication + 0.0086506 dTTP + 0.0030965 FAD + 0.0030965 Fe2+ + 0.0030965 Fe3+ + 0.21909 L-glutamine + 0.21909 L-glutamate + 0.50987 Glycine + 0.001806 glycerol teichoic acid (n=45), linked, unsubstituted + 0.001806 glycerol teichoic acid (n=45), linked, D-ala substituted + 0.001806 glycerol teichoic acid (n=45), linked, glucose substituted + 0.0030965 Reduced glutathione + 0.13541 GTP + 35.5403 H2O + 0.079264 L-histidine + 0.2418 L-isoleucine + 0.0030965 potassium + 0.37539 L-leucine + 0.28544 L-lysine + 0.1278 L-methionine + 0.0030965 magnesium + 0.0030965 Mn2+ + 0.0030965 Menaquinone 8 + 0.0030965 NAD+ + 0.0030965 NADP+ + 0.010648 phosphatidylethanolamine (dioctadecanoyl, n-C18:0) + 0.010648 Phosphatidylethanolamine (14-methyl-hexadecanoyl, anteiso-C17) + 0.010648 Phosphatidylethanolamine (15-methyl-hexadecanoyl, iso-C17) + 0.010648 Phosphatidylglycerol (dioctadecanoyl, n-C18:0) + 0.010648 Phosphatidylglycerol (14-methyl-hexadecanoyl, anteiso-C17) + 0.010648 Phosphatidylglycerol (15-methyl-hexadecanoyl, iso-C17) + 0.15452 L-phenylalanine + 0.0030965 Protoheme + 0.18435 L-proline + Protein biosynthesis + 0.0030965 Putrescine + 0.0030965 Pyridoxal 5-phosphate + 0.0030965 Ubiquinone-8 + 0.0030965 Riboflavin + RNA transcription + 0.17946 L-serine + 0.0030965 Siroheme + 0.0030965 sulfate + 0.0030965 Spermidine + 0.001885 minor teichoic acid (acetylgalactosamine glucose phosphate, n=30) + 0.0030965 5,6,7,8-Tetrahydrofolate + 0.0030965 Thiamine diphosphate + 0.21107 L-threonine + 0.047202 L-tryptophan + 0.12068 L-tyrosine + 0.025011 Undecaprenyl diphosphate + 0.001806 UDP-D-glucuronate + 0.090832 UTP + 0.35223 L-valine + 0.0030965 Zinc → 0.025011 Peptidoglycan polymer (n-1 subunits) + 40 ADP + 0.0030965 apoprotein + Produced biomass + 0.0030965 Cobinamide + 0.0030965 5,6-Dimethylbenzimidazole + 40 H+ + 39.9969 phosphate + 0.48459 Diphosphate in the cytoplasm. biomass518, no gene assigned.